Thiamine metabolism in Photobacterium sp SKA34
Subsystem of AGORA2 Photobacterium sp SKA34, a genome-scale metabolic model of Photobacterium sp SKA34, version 2.01. It holds 8 reactions and 8 genes.
Reactions are grouped by the subsystem they have in other AGORA2 strains.

reaction | equation | compartment | EC | gene rule | PMID
AHMMPS: 4-amino-5-hydroxymethyl-2-methylpyrimidine synthetase | 5-amino-1-(5-phospho-D-ribosyl)imidazole + H2O → 4-Amino-5-hydroxymethyl-2-methylpyrimidine + glycolaldehyde + 0.5 O2 + phosphate | cytoplasm | - | Photobacterium_sp_SKA34__.RAST.CDS.4558 | -
HMPK1: hydroxymethylpyrimidine kinase (ATP) | 4-Amino-5-hydroxymethyl-2-methylpyrimidine + ATP → 4-Amino-2-methyl-5-phosphomethylpyrimidine + ADP + H+ | cytoplasm | 2.7.1.49 | Photobacterium_sp_SKA34__.RAST.CDS.2565 | -
PMPK: phosphomethylpyrimidine kinase | 4-Amino-2-methyl-5-phosphomethylpyrimidine + ATP → 2-Methyl-4-amino-5-hydroxymethylpyrimidine diphosphate + ADP | cytoplasm | 2.7.4.7 | Photobacterium_sp_SKA34__.RAST.CDS.2565 | -
TMPPP: thiamine-phosphate diphosphorylase | 2-Methyl-4-amino-5-hydroxymethylpyrimidine diphosphate + 4-Methyl-5-(2-phosphoethyl)-thiazole + H+ → Diphosphate + Thiamin monophosphate | cytoplasm | 2.5.1.3 | Photobacterium_sp_SKA34__.RAST.CDS.4559 | -
TMPK: thiamine-phosphate kinase | ATP + Thiamin monophosphate → ADP + Thiamine diphosphate | cytoplasm | 2.7.4.16 | Photobacterium_sp_SKA34__.RAST.CDS.853 | -
AMPMS2: 4-amino-2-methyl-5-phosphomethylpyrimidine synthetase | 5-amino-1-(5-phospho-D-ribosyl)imidazole + H2O + NAD+ → 4-Amino-2-methyl-5-phosphomethylpyrimidine + 2 Formate + 3 H+ + NADH | cytoplasm | - | - | -
THZPSN: thiazole phosphate synthesis | ATP + L-cysteine + 1-deoxy-D-xylulose 5-phosphate + L-tyrosine → 4-Hydroxy-benzyl alcohol + 4-Methyl-5-(2-phosphoethyl)-thiazole + L-alanine + AMP + CO2 + H2O + H+ + Diphosphate | cytoplasm | - | Photobacterium_sp_SKA34__.RAST.CDS.4561 and unknown gene and Photobacterium_sp_SKA34__.RAST.CDS.4560 and Photobacterium_sp_SKA34__.RAST.CDS.4562 and unknown genes | -
TMK: thiamine kinase | ATP + Thiamin → ADP + H+ + Thiamin monophosphate | cytoplasm | 2.7.1.89 | Photobacterium_sp_SKA34__.RAST.CDS.2674 | -